GCA_000012845.1 (dienerlab/2026_strain_course): (R)-cysteate degradation
Organism: an organism or community that the file does not name
7 reactions and 2 genes.

1. L-Aspartate:2-oxoglutarate aminotransferase, EC 2.6.1.1, 2.6.1.57, 2.6.1.27
   2-Oxoglutarate + L-Aspartate <=> L-Glutamate + Oxaloacetate  (cytosol)
   Genes: CP000140_1_1090 or CP000140_1_3526

2. L-Phenylalanine:2-oxoglutarate aminotransferase, EC 2.6.1.1, 2.6.1.57, 2.6.1.27
   2-Oxoglutarate + L-Phenylalanine <=> L-Glutamate + Phenylpyruvate  (cytosol)
   Genes: CP000140_1_1090 or CP000140_1_3526

3. L-Tyrosine:2-oxoglutarate aminotransferase, EC 2.6.1.1, 2.6.1.57, 2.6.1.27
   2-Oxoglutarate + L-Tyrosine <=> L-Glutamate + p-hydroxyphenylpyruvate  (cytosol)
   Genes: CP000140_1_1090 or CP000140_1_3526

4. L-Cysteine:2-oxoglutarate aminotransferase, EC 2.6.1.1, 2.6.1.57, 2.6.1.27
   2-Oxoglutarate + L-Cysteine <=> L-Glutamate + Mercaptopyruvate  (cytosol)
   Genes: CP000140_1_1090 or CP000140_1_3526

5. L-Cysteate:2-oxoglutarate aminotransferase, EC 2.6.1.1, 2.6.1.57, 2.6.1.27
   2-Oxoglutarate + L-Cysteate <=> L-Glutamate + 3-Sulfopyruvate  (cytosol)
   Genes: CP000140_1_1090 or CP000140_1_3526

6. 3-Sulfino-L-alanine:2-oxoglutarate aminotransferase, EC 2.6.1.1, 2.6.1.57, 2.6.1.27
   2-Oxoglutarate + 3-Sulfinoalanine <=> L-Glutamate + 3-Sulfinopyruvate  (cytosol)
   Genes: CP000140_1_1090 or CP000140_1_3526

7. L-erythro-4-Hydroxyglutamate:2-oxoglutarate aminotransferase, EC 2.6.1.1, 2.6.1.57, 2.6.1.27
   2-Oxoglutarate + (2S,4R)-2-amino-4-hydroxypentanedioate <=> L-Glutamate + (2R)-2-hydroxy-4-oxopentanedioate  (cytosol)
   Genes: CP000140_1_1090 or CP000140_1_3526

Genes: CP000140_1_1090, CP000140_1_3526